A KEGG organism pathway
Organism: Paenibacillus sp. FSL P4-0081 (Prokaryotes > Bacteria > Bacilli > Paenibacillus)
Projected from a reference pathway through KEGG orthologs, so not all of it need apply to this organism.

## Reaction sequence 1
1) D-Fructose 6-phosphate => D-Glucosamine 6-phosphate. L-Glutamine + D-Fructose 6-phosphate <=> L-Glutamate + D-Glucosamine 6-phosphate (R00768, EC 2.6.1.16). Catalysed by glutamine---fructose-6-phosphate transaminase (isomerizing): P40081_33695.
2) D-Glucosamine 6-phosphate => alpha-D-Glucosamine 1-phosphate. alpha-D-Glucosamine 1-phosphate <=> D-Glucosamine 6-phosphate (R02060, EC 5.4.2.10). Catalysed by phosphoglucosamine mutase: P40081_33700.
3) alpha-D-Glucosamine 1-phosphate => N-Acetyl-alpha-D-glucosamine 1-phosphate. Acetyl-CoA + alpha-D-Glucosamine 1-phosphate <=> CoA + N-Acetyl-alpha-D-glucosamine 1-phosphate (R05332, EC 2.3.1.157). Catalysed by bifunctional UDP-N-acetylglucosamine pyrophosphorylase / glucosamine-1-phosphate N-acetyltransferase: glmU (P40081_00200).
4) N-Acetyl-alpha-D-glucosamine 1-phosphate => UDP-N-acetyl-alpha-D-glucosamine. UTP + N-Acetyl-alpha-D-glucosamine 1-phosphate <=> Diphosphate + UDP-N-acetyl-alpha-D-glucosamine (R00416, EC 2.7.7.23). Catalysed by bifunctional UDP-N-acetylglucosamine pyrophosphorylase / glucosamine-1-phosphate N-acetyltransferase: glmU.
5) UDP-N-acetyl-alpha-D-glucosamine => UDP-N-acetyl-3-(1-carboxyvinyl)-D-glucosamine. Phosphoenolpyruvate + UDP-N-acetyl-alpha-D-glucosamine <=> UDP-N-acetyl-3-(1-carboxyvinyl)-D-glucosamine + Orthophosphate (R00660, EC 2.5.1.7). Catalysed by UDP-N-acetylglucosamine 1-carboxyvinyltransferase: P40081_00600, P40081_28870, P40081_35065.
6) UDP-N-acetyl-3-(1-carboxyvinyl)-D-glucosamine => UDP-N-acetylmuramate. UDP-N-acetylmuramate + NAD+ <=> UDP-N-acetyl-3-(1-carboxyvinyl)-D-glucosamine + NADH + H+ (R03191, EC 1.3.1.98). Catalysed by UDP-N-acetylmuramate dehydrogenase: murB (P40081_20135). Alternatively: UDP-N-acetylmuramate + NADP+ <=> UDP-N-acetyl-3-(1-carboxyvinyl)-D-glucosamine + NADPH + H+ (R03192, EC 1.3.1.98). Catalysed by UDP-N-acetylmuramate dehydrogenase: murB.

## Reaction sequence 2
1) D-Glucose 1-phosphate => dTDP-glucose. dTTP + D-Glucose 1-phosphate <=> Diphosphate + dTDP-glucose (R02328, EC 2.7.7.24). Catalysed by glucose-1-phosphate thymidylyltransferase: P40081_31295, P40081_34510.
2) dTDP-glucose => dTDP-4-oxo-6-deoxy-D-glucose. dTDP-glucose <=> dTDP-4-oxo-6-deoxy-D-glucose + H2O (R06513, EC 4.2.1.46). Catalysed by dTDP-glucose 4,6-dehydratase: P40081_34460, P40081_34500.
3) dTDP-4-oxo-6-deoxy-D-glucose <=> dTDP-4-dehydro-beta-L-rhamnose (R06514, EC 5.1.3.13). Catalysed by dTDP-4-dehydrorhamnose 3,5-epimerase: P40081_34505.
4) dTDP-4-dehydro-beta-L-rhamnose => dTDP-L-rhamnose. dTDP-L-rhamnose + NADP+ <=> dTDP-4-dehydro-beta-L-rhamnose + NADPH + H+ (R02777, EC 1.1.1.133). Catalysed by dTDP-4-dehydrorhamnose reductase: P40081_31185, P40081_34455, P40081_34495.

## Reaction sequence 3
1) alpha-D-Glucose => alpha-D-Glucose 6-phosphate. ATP + alpha-D-Glucose <=> ADP + alpha-D-Glucose 6-phosphate (R01786, EC 2.7.1.2). Catalysed by glucokinase: P40081_00840, P40081_06570, P40081_17385.
2) alpha-D-Glucose 6-phosphate => D-Glucose 1-phosphate. D-Glucose 1-phosphate <=> alpha-D-Glucose 6-phosphate (R00959, EC 5.4.2.2). Catalysed by phosphoglucomutase: P40081_35020.
3) D-Glucose 1-phosphate => UDP-glucose. UTP + D-Glucose 1-phosphate <=> Diphosphate + UDP-glucose (R00289, EC 2.7.7.9). Catalysed by UTP--glucose-1-phosphate uridylyltransferase: P40081_05770, P40081_34520.

## Reaction sequence 4
1) alpha-D-Galactose => alpha-D-Galactose 1-phosphate. ATP + alpha-D-Galactose <=> ADP + alpha-D-Galactose 1-phosphate (R01092, EC 2.7.1.6). Catalysed by galactokinase: P40081_09835.
2) alpha-D-Galactose 1-phosphate => UDP-alpha-D-galactose. UDP-glucose + alpha-D-Galactose 1-phosphate <=> D-Glucose 1-phosphate + UDP-alpha-D-galactose (R00955, EC 2.7.7.12). Catalysed by UDPglucose--hexose-1-phosphate uridylyltransferase: P40081_09845.

## Reaction sequence 5
1) UDP-glucose <=> UDP-alpha-D-galactose (R00291, EC 5.1.3.2). Catalysed by UDP-glucose 4-epimerase: P40081_09840.
2) UDP-alpha-D-galactose <=> UDP-alpha-D-galactofuranose (R00505, EC 5.4.99.9). Catalysed by UDP-galactopyranose mutase: P40081_26870, P40081_30540.

## Reaction sequence 6 (genes listed for only part of it)
1) D-Fructose 6-phosphate <=> D-Mannose 6-phosphate. D-Mannose 6-phosphate <=> D-Fructose 6-phosphate (R00772, EC 5.3.1.8). Catalysed by mannose-6-phosphate isomerase: P40081_07730.
2) D-Mannose 6-phosphate => D-Mannose 1-phosphate. Reaction R01818. No gene is listed for this step.
3) D-Mannose 1-phosphate => GDP-mannose. GTP + D-Mannose 1-phosphate <=> Diphosphate + GDP-mannose (R00885, EC 2.7.7.13). Catalysed by mannose-1-phosphate guanylyltransferase: P40081_01970, P40081_05840, P40081_25520.

## Further reactions
  UDP-N-acetyl-alpha-D-glucosamine => UDP-2-acetamido-2,6-dideoxy-beta-L-arabino-hexos-4-ulose. UDP-N-acetyl-alpha-D-glucosamine <=> UDP-2-acetamido-2,6-dideoxy-beta-L-arabino-hexos-4-ulose + H2O (R09697, EC 4.2.1.115). Catalysed by UDP-N-acetylglucosamine 4,6-dehydratase: P40081_31190.
  UDP-N-acetyl-2-amino-2-deoxy-D-glucuronate => UDP-2-acetamido-2-deoxy-alpha-D-ribo-hex-3-uluronate. UDP-N-acetyl-2-amino-2-deoxy-D-glucuronate + NAD+ <=> UDP-2-acetamido-2-deoxy-alpha-D-ribo-hex-3-uluronate + NADH + H+ (R10140, EC 1.1.1.335). Catalysed by UDP-N-acetyl-2-amino-2-deoxyglucuronate dehydrogenase: P40081_17815.
  UDP-glucose => UDP-glucuronate. UDP-glucose + H2O + 2 NAD+ <=> UDP-glucuronate + 2 NADH + 2 H+ (R00286, EC 1.1.1.22). Catalysed by UDPglucose 6-dehydrogenase: P40081_05825.
  UDP-N-acetyl-alpha-D-glucosamine <=> UDP-N-acetyl-D-mannosamine (R00420, EC 5.1.3.14). Catalysed by UDP-N-acetylglucosamine 2-epimerase (non-hydrolysing): P40081_31195, P40081_35125.
  D-Glucose 1-phosphate => ADP-glucose. ATP + D-Glucose 1-phosphate <=> Diphosphate + ADP-glucose (R00948, EC 2.7.7.27). Catalysed by glucose-1-phosphate adenylyltransferase: glgC (P40081_03355), P40081_03360, glgC (P40081_20440).
  alpha-D-Glucose 6-phosphate <=> D-Fructose 6-phosphate (R13199, EC 5.3.1.9). Catalysed by glucose-6-phosphate isomerase: P40081_07300.
  UDP-L-arabinose <=> UDP-L-arabinofuranose (R09009, EC 5.4.99.9). Catalysed by UDP-galactopyranose mutase: P40081_26870, P40081_30540.
  D-Fructose => D-Fructose 6-phosphate. ATP + D-Fructose <=> ADP + D-Fructose 6-phosphate (R00760, EC 2.7.1.4). Catalysed by fructokinase: P40081_10290, P40081_19355, P40081_27220.

This pathway is Biosynthesis of nucleotide sugars - Paenibacillus sp. FSL P4-0081.
KEGG pathway paen01250
Class: Pathway map

## Modules complete in this genome
  UDP-Glc biosynthesis, Glc => UDP-Glc (M00549)
  UDP-Gal biosynthesis, Gal => UDP-Gal (M00554)
  dTDP-L-Rha biosynthesis, Glc-1P => dTDP-L-Rha (M00793)
  UDP-GlcNAc biosynthesis, prokaryotes, Fru-6P => UDP-GlcNAc (M00909)
  UDP-MurNAc biosynthesis, Fru-6P => UDP-MurNAc (M00995)
  UDP-Galf biosynthesis, UDP-Glc => UDP-Galf (M01004)
